A KEGG organism pathway
Organism: Tenericutes bacterium MO-XQ (Prokaryotes > Bacteria > Mycoplasmatota > unclassified Tenericutes)
Derived from the reference map by orthology, which does not show that the pathway is active here.

Interactions and regulation (reference wiring, genes placed by orthology)
  Orthophosphate is linked to the complex of BK010_08745 [pstB]/BK010_08235 [pstB] + BK010_08750 [pstA]/BK010_08240 [pstA] + BK010_08755 [pstC]/BK010_08245 [pstC] + BK010_08760 [pstS]/BK010_08250 [pstS] (relation type not given).
  Spermidine/Putrescine is linked to the complex of BK010_04170 [potA] + BK010_04175 [potB] + BK010_04180 [potC] + BK010_04185 [potD] (relation type not given).
  Fe3+ is linked to the complex of BK010_09665 [afuC] + BK010_09660 [afuB] + BK010_09655 [afuA] (relation type not given).
  Lipoprotein is linked to the complex of lolD + BK010_02870 [lolC_E_F] (relation type not given).
  L-Arginine/L-Lysine/L-Histidine is linked to the complex of BK010_06885 [artP] + BK010_06890 [artQ] + glnQ (relation type not given).
  Ciprofloxacin/Norfloxacin/Moxifloxacin is linked to the complex of BK010_04155 [fluoroquinolone transport system ATP-binding protein] + BK010_04150 [fluoroquinolone transport system permease protein] + BK010_04145 [fluoroquinolone transport system permease protein] (relation type not given).
  Maltose/Maltodextrin is linked to BK010_08075 [msmX] group (BK010_08075 [msmX], BK010_10275 [msmX], BK010_04680 [msmX], BK010_08585 [msmX]) (relation type not given).
  Betaine/Choline/L-Proline is linked to the complex of BK010_04915 [proV] + BK010_04910 [proW] + BK010_04905 [proX] (relation type not given).
  Galactose oligosaccharide/Cyclomaltodextrin/Maltodextrin is linked to the complex of BK010_08075 [msmX] group + BK010_06940 [ganQ] + BK010_06945 [ganP] + BK010_06950 [cycB] (relation type not given).
  L-Lysine is linked to the complex of BK010_02950 [lysY] + BK010_02945 [lysX2] + BK010_02940 [lysX1] (relation type not given).
  L-Valine/L-Leucine/L-Isoleucine is linked to the complex of BK010_05305 [livF] + BK010_05300 [livG] + BK010_05295 [livM] + BK010_05290 [livH] + BK010_05310 [livK] (relation type not given).
  Melibiose/Raffinose/Isomaltotriose is linked to BK010_08075 [msmX] group (relation type not given).
  Mannitol/D-Sorbitol is linked to BK010_08075 [msmX] group (relation type not given).
  D-Methionine is linked to the complex of BK010_00035 [metN] + BK010_00040 [metI] + BK010_00045 [metQ] (relation type not given).
  Sucrose/Maltose/alpha,alpha-Trehalose is linked to BK010_08075 [msmX] group (relation type not given).
  Digalacturonate is linked to the complex of BK010_09625 [aguG] + BK010_09630 [aguF] + BK010_09620 [aguE] (relation type not given).
  Oligopeptide is linked to the complex of BK010_08135 [oppF]/BK010_08645 [oppF] + BK010_08655 [oppC]/BK010_08145 [oppC] + BK010_08660 [oppB]/BK010_08150 [oppB] + BK010_00130 [oppA]/BK010_08155 [oppA] (relation type not given).
  Cellobiose is linked to BK010_08075 [msmX] group (relation type not given).
  alpha-1,5-L-Arabinobiose/alpha-1,5-L-Arabinotriose/alpha-1,5-L-Arabinotetraose is linked to BK010_08075 [msmX] group (relation type not given).
  Chitobiose is linked to BK010_08075 [msmX] group (relation type not given).
  D-Glucose/D-Mannose is linked to BK010_08075 [msmX] group (relation type not given).
  Adenosine/Inosine/Uridine is linked to the complex of BK010_04390 [bmpA] + BK010_04375 [nupC] + BK010_04385 [nupA] + BK010_04380 [nupB] (relation type not given).
  Zinc cation is linked to the complex of BK010_03120 [znuC] + BK010_03115 [znuB] + BK010_03125 [znuA] (relation type not given).
  Biotin is linked to the complex of BK010_01420 [ecfT] + BK010_01410 [ecfA1] + BK010_01415 [ecfA2] (relation type not given).

Genes
  BK010_09655: Fe(3+) ABC transporter substrate-binding protein [K02012]
  BK010_09660: hypothetical protein [K02011]
  BK010_09665: ABC transporter [K02010; EC 7.2.2.7]
  BK010_04185: hypothetical protein [K11069]
  BK010_04180: hypothetical protein [K11070]
  BK010_04175: hypothetical protein [K11071]
  BK010_04170: spermidine/putrescine ABC transporter ATP-binding protein [K11072; EC 7.6.2.11]
  BK010_04905: hypothetical protein [K02002]
  BK010_04910: hypothetical protein [K02001]
  BK010_04915: proline/glycine betaine ABC transporter ATP-binding protein [K02000; EC 7.6.2.9]
  BK010_08075: sugar ABC transporter ATP-binding protein [K10112; EC 7.5.2.-]
  BK010_10275: sugar ABC transporter ATP-binding protein [K10112; EC 7.5.2.-]
  BK010_04680: sugar ABC transporter ATP-binding protein [K10112; EC 7.5.2.-]
  BK010_08585: sugar ABC transporter ATP-binding protein [K10112; EC 7.5.2.-]
  BK010_06950: hypothetical protein [K15770]
  BK010_06945: hypothetical protein [K15771]
  BK010_06940: hypothetical protein [K15772]
  BK010_09620: hypothetical protein [K17241]
  BK010_09630: hypothetical protein [K17242]
  BK010_09625: sugar ABC transporter permease [K17243]
  BK010_02250: hypothetical protein [K10546]
  BK010_02245: hypothetical protein [K10547]
  BK010_02240: ABC transporter ATP-binding protein [K10548; EC 7.5.2.-]
  BK010_04390: BMP family ABC transporter substrate-binding protein [K07335]
  BK010_04380: ABC transporter permease [K23535]
  BK010_04375: sugar ABC transporter permease [K23536]
  BK010_04385: heme ABC transporter ATP-binding protein [K23537]
  BK010_08760: hypothetical protein [K02040]
  BK010_08250: hypothetical protein [K02040]
  BK010_08755: phosphate ABC transporter permease subunit PstC [K02037]
  BK010_08245: phosphate ABC transporter permease subunit PstC [K02037]
  BK010_08750: phosphate ABC transporter, permease protein PstA [K02038]
  BK010_08240: phosphate ABC transporter, permease protein PstA [K02038]
  BK010_08745: phosphate ABC transporter ATP-binding protein [K02036; EC 7.3.2.1]
  BK010_08235: phosphate ABC transporter ATP-binding protein [K02036; EC 7.3.2.1]
  BK010_06885: hypothetical protein [K23059]
  BK010_06890: hypothetical protein [K17077]
  glnQ (BK010_06895): glutamine ABC transporter ATP-binding protein [K23060; EC 7.4.2.1]
  BK010_02940: hypothetical protein [K17073]
  BK010_02945: hypothetical protein [K17074]
  BK010_02950: ABC transporter [K17076]
  BK010_05310: hypothetical protein [K01999]
  BK010_05290: hypothetical protein [K01997]
  BK010_05295: hypothetical protein [K01998]
  BK010_05300: ABC transporter ATP-binding protein [K01995]
  BK010_05305: ABC transporter ATP-binding protein [K01996]
  BK010_00045: hypothetical protein [K02073]
  BK010_00040: hypothetical protein [K02072]
  BK010_00035: hypothetical protein [K02071]
  BK010_00130: hypothetical protein [K15580]
  BK010_08155: hypothetical protein [K15580]
  BK010_08660: hypothetical protein [K15581]
  BK010_08150: hypothetical protein [K15581]
  BK010_08655: hypothetical protein [K15582]
  BK010_08145: hypothetical protein [K15582]
  BK010_08135: hypothetical protein [K10823]
  BK010_08645: hypothetical protein [K10823]
  BK010_03125: hypothetical protein [K09815]
  BK010_03115: hypothetical protein [K09816]
  BK010_03120: hypothetical protein [K09817; EC 7.2.2.20]
  BK010_01420: hypothetical protein [K16785]
  BK010_01410: energy-coupling factor transporter ATPase [K16786; EC 7.-.-.-]
  BK010_01415: energy-coupling factor transporter ATPase [K16787; EC 7.-.-.-]
  BK010_08780: hypothetical protein [K11051]
  BK010_08270: hypothetical protein [K11051]
  BK010_08785: multidrug ABC transporter ATP-binding protein [K11050]
  BK010_08275: multidrug ABC transporter ATP-binding protein [K11050]
  BK010_02870: hypothetical protein [K09808]
  lolD (BK010_02875): lipoprotein ABC transporter ATP-binding protein LolD [K09810; EC 7.6.2.-]
  BK010_04145: hypothetical protein [K16905]
  BK010_04150: hypothetical protein [K16906]
  BK010_04155: ATP-binding protein [K16907; EC 7.6.2.-]
  BK010_09495: hypothetical protein [K16919]
  BK010_09490: hypothetical protein [K16921]
  BK010_02205: hypothetical protein [K18889]
  BK010_02210: ABC transporter ATP-binding protein [K18890]
  BK010_06590: ABC transporter [K18887]
  BK010_06080: hypothetical protein [K18887]
  BK010_06585: ABC transporter [K18888]
  BK010_06085: multidrug ABC transporter ATP-binding protein [K18888]

This pathway is ABC transporters - Tenericutes bacterium MO-XQ.
KEGG pathway tbm02010
Class: Environmental Information Processing > Membrane transport
